One subsystem of Gut microbiome atlas model msp_0722, a genome-scale metabolic model of Blautia obeum 2 (metagenomic species pangenome msp_0722): 3 reactions.
The model file names no subsystems; reactions are grouped by the subsystem or pathway that their identifiers have in BiGG, VMH, KEGG or MetaCyc, so a group may be only a fragment of its pathway.

1. Acetyl-CoA:acetyl-CoA C-acetyltransferase, EC 2.3.1.16, 2.3.1.9
   CoA + Acetoacetyl-CoA → 2 Acetyl-CoA  (cytosol)

2. primary_alcohol:NAD+ oxidoreductase, EC 1.1.1.1, 1.1.1.71
   NADH + H+ + RCHO → NAD + 1-Alcohol  (cytosol)

3. Rubredoxin:NAD+ oxidoreductase, EC 1.18.1.1, 1.18.1.4
   NAD + Reduced rubredoxin ⇌ NADH + H+ + Oxidized rubredoxin  (cytosol)

Subsystem: Fatty Acid Degradation